Cell Wall/Membrane/Envelope Metabolism in an organism or community that the file does not name
Subsystem of SRR9220700.asm1 (Gibbons-Lab/2021_microbiome_course_data), a genome-scale metabolic model of an organism or community that the file does not name. It holds 5 reactions and 5 genes.
The model file names no subsystems; reactions are grouped by the subsystem or pathway that their identifiers have in BiGG, VMH, KEGG or MetaCyc, so a group may be only a fragment of its pathway.

1. Myo-inositol 1-phosphatase
   H2O + 1D-myo-Inositol 1-phosphate -> Myo-Inositol + Phosphate  (cytosol)
   Genes: k141_71_46

2. UDP-N-acetylglucosamine diphosphorylase
   N-Acetyl-D-glucosamine 1-phosphate + UTP + H+ -> Diphosphate + UDP-N-acetyl-D-glucosamine  (cytosol)
   Genes: k141_51_69

3. UDP-N-acetylglucosamine 1-carboxyvinyltransferase
   Phosphoenolpyruvate + UDP-N-acetyl-D-glucosamine -> Phosphate + UDP-N-acetyl-3-O-(1-carboxyvinyl)-D-glucosamine  (cytosol)
   Genes: k141_11_300 or k141_23_73

4. Diacylglycerol kinase
   ATP + 1,2-diacyl-sn-glycerol 3-phosphate (MRSA) -> ADP + H+ + Phosphatidic acid  (cytosol)
   Genes: k141_85_122

5. Phosphatidate phosphatase
   H2O + Phosphatidic acid -> 1,2-diacyl-sn-glycerol 3-phosphate (MRSA) + Phosphate  (cytosol)